Purine and Pyrimidine Biosynthesis in an organism or community that the file does not name
Subsystem of lane122s000530_shovill (franciscozorrilla/soil_auxo), a genome-scale metabolic model of an organism or community that the file does not name. It holds 19 reactions and 19 genes.
The model file names no subsystems; reactions are grouped by the subsystem or pathway that their identifiers have in BiGG, VMH, KEGG or MetaCyc, so a group may be only a fragment of its pathway.

reaction | equation | compartment | EC | gene rule | PMID
ASPCT: Aspartate carbamoyltransferase | L-Aspartate + Carbamoyl phosphate => N-Carbamoyl-L-aspartate + H+ + Phosphate | cytosol | 2.1.3.2 | contig00001_629 | -
DHORTS: Dihydroorotase | (S)-Dihydroorotate + H2O <=> N-Carbamoyl-L-aspartate + H+ | cytosol | 3.5.2.3 | contig00001_630 | -
CTPS2: CTP synthase (glutamine) | ATP + L-Glutamine + H2O + UTP => ADP + CTP + L-Glutamate + 2 H+ + Phosphate | cytosol | 6.3.4.2 | contig00010_31 | -
DHORDi: Dihydoorotic acid dehydrogenase  irreversible | (S)-Dihydroorotate + O2 => Hydrogen peroxide + Orotate | cytosol | 1.3.99.11 | contig00001_633 and contig00001_634 | -
ORPT: Orotate phosphoribosyltransferase | Orotidine 5'-phosphate + Diphosphate <=> Orotate + 5-Phospho-alpha-D-ribose 1-diphosphate | cytosol | 2.4.2.10 | contig00001_636 | -
GLUPRT: Glutamine phosphoribosyldiphosphate amidotransferase | L-Glutamine + H2O + 5-Phospho-alpha-D-ribose 1-diphosphate => L-Glutamate + Diphosphate + 5-Phospho-beta-D-ribosylamine | cytosol | 2.4.2.14 | contig00012_9 | -
PRAGSr: Phosphoribosylglycinamide synthase | ATP + Glycine + 5-Phospho-beta-D-ribosylamine <=> ADP + N1-(5-Phospho-D-ribosyl)glycinamide + H+ + Phosphate | cytosol | 6.3.4.13 | contig00012_13 | -
GARFT: Phosphoribosylglycinamide formyltransferase | 10-Formyltetrahydrofolate + N1-(5-Phospho-D-ribosyl)glycinamide <=> N2-Formyl-N1-(5-phospho-D-ribosyl)glycinamide + H+ + 5,6,7,8-Tetrahydrofolate | cytosol | 2.1.2.2 | contig00012_11 | -
AICART: Phosphoribosylaminoimidazolecarboxamide formyltransferase | 10-Formyltetrahydrofolate + 5-Amino-1-(5-Phospho-D-ribosyl)imidazole-4-carboxamide <=> 5-Formamido-1-(5-phospho-D-ribosyl)imidazole-4-carboxamide + 5,6,7,8-Tetrahydrofolate | cytosol | 2.1.2.3 | contig00012_12 | -
IMPC: IMP cyclohydrolase | H2O + IMP <=> 5-Formamido-1-(5-phospho-D-ribosyl)imidazole-4-carboxamide | cytosol | 2.1.2.3, 3.5.4.10 | contig00012_12 | -
OMPDC: Orotidine-5'-phosphate decarboxylase | H+ + Orotidine 5'-phosphate => CO2 + UMP | cytosol | 4.1.1.23 | contig00001_635 | -
PRASCSi: Phosphoribosylaminoimidazolesuccinocarboxamide synthase | 5-amino-1-(5-phospho-D-ribosyl)imidazole-4-carboxylate + L-Aspartate + ATP => (S)-2-[5-Amino-1-(5-phospho-D-ribosyl)imidazole-4-carboxamido]succinate + ADP + H+ + Phosphate | cytosol | 6.3.2.6 | contig00012_5 | -
ADSL2r: Adenylosuccinate lyase | (S)-2-[5-Amino-1-(5-phospho-D-ribosyl)imidazole-4-carboxamido]succinate <=> 5-Amino-1-(5-Phospho-D-ribosyl)imidazole-4-carboxamide + Fumarate | cytosol | 4.3.2.2 | contig00012_4 | -
ADSL1r: Adenylsuccinate lyase | N6-(1,2-Dicarboxyethyl)-AMP <=> AMP + Fumarate | cytosol | 4.3.2.2 | contig00012_4 | -
ADSS: Adenylosuccinate synthase | L-Aspartate + GTP + IMP => N6-(1,2-Dicarboxyethyl)-AMP + GDP + 2 H+ + Phosphate | cytosol | 6.3.4.4 | contig00015_27 | -
GK2: Guanylate kinase  GMPdATP | DATP + GMP <=> DADP + GDP | cytosol | 2.7.4.8 | contig00001_645 | -
GMPR: GMP reductase | GMP + 2 H+ + NADPH => IMP + NADP+ + Ammonium | cytosol | 1.7.1.7 | contig00002_370 | -
IMPD: IMP dehydrogenase | H2O + IMP + NAD+ => H+ + NADH + Xanthosine 5'-phosphate | cytosol | 1.1.1.205 | contig00001_84 or contig00019_1 | -
GMPS2: GMP synthase | ATP + L-Glutamine + H2O + Xanthosine 5'-phosphate => AMP + L-Glutamate + GMP + 2 H+ + Diphosphate | cytosol | 6.3.5.2 | contig00009_127 | -